SRR9274942.asm1 (Gibbons-Lab/2021_microbiome_course_data): Histidine metabolism
Organism: an organism or community that the file does not name
13 reactions and 11 genes.
The model file names no subsystems; reactions are grouped by the subsystem or pathway that their identifiers have in BiGG, VMH, KEGG or MetaCyc, so a group may be only a fragment of its pathway.

1. Phosphoribosylpyrophosphate synthetase (PRPPS), EC 2.7.6.1
   ATP + Alpha-D-Ribose 5-phosphate <=> AMP + H+ + 5-Phospho-alpha-D-ribose 1-diphosphate  (cytosol)
   Genes: k141_18_23 or k141_27_2
   MetaNetX MNXR103215

2. ATP phosphoribosyltransferase (ATPPRT), EC 2.4.2.17
   ATP + 5-Phospho-alpha-D-ribose 1-diphosphate => Diphosphate + 1-(5-Phosphoribosyl)-ATP  (cytosol)
   Genes: k141_37_85
   Rhea 18473, 18474; KEGG R01071; MetaNetX MNXR96132

3. Phosphoribosyl-ATP pyrophosphatase (PRATPP), EC 3.6.1.31
   H2O + 1-(5-Phosphoribosyl)-ATP => H+ + Diphosphate + 1-(5-Phosphoribosyl)-AMP  (cytosol)
   Genes: k141_27_304 or k141_37_86 or k141_37_92
   Rhea 22828, 22829; KEGG R04035; MetaNetX MNXR103155

4. Phosphoribosyl-AMP cyclohydrolase (PRAMPC), EC 3.5.4.19
   H2O + 1-(5-Phosphoribosyl)-AMP => 1-(5-Phosphoribosyl)-5-[(5-phosphoribosylamino)methylideneamino]imidazole-4-carboxamide  (cytosol)
   Genes: k141_27_304 or k141_37_92
   Rhea 20049, 20050; KEGG R04037; MetaNetX MNXR103154

5. 1-(5-phosphoribosyl)-5-[(5-phosphoribosylamino)methylideneamino)imidazole-4-carboxamide isomerase (PRMICI), EC 5.3.1.16
   1-(5-Phosphoribosyl)-5-[(5-phosphoribosylamino)methylideneamino]imidazole-4-carboxamide <=> 5-[(5-phospho-1-deoxyribulos-1-ylamino)methylideneamino]-1-(5-phosphoribosyl)imidazole-4-carboxamide  (cytosol)
   Genes: k141_27_299 or k141_37_93
   Rhea 15469, 15470; KEGG R04640; MetaNetX MNXR103169

6. Imidazole-glycerol-3-phosphate synthase (IG3PS), EC 2.4.2.-, 4.1.3.-
   L-Glutamine + 5-[(5-phospho-1-deoxyribulos-1-ylamino)methylideneamino]-1-(5-phosphoribosyl)imidazole-4-carboxamide => 5-Amino-1-(5-Phospho-D-ribosyl)imidazole-4-carboxamide + D-erythro-1-(Imidazol-4-yl)glycerol 3-phosphate + L-Glutamate + H+  (cytosol)
   Genes: k141_37_93 or (k141_27_300 and k141_37_93)
   Rhea 24793, 24794; KEGG R04558; MetaNetX MNXR100811

7. Imidazoleglycerol-phosphate dehydratase (IGPDH), EC 4.2.1.19
   D-erythro-1-(Imidazol-4-yl)glycerol 3-phosphate => H2O + 3-(Imidazol-4-yl)-2-oxopropyl phosphate  (cytosol)
   Genes: k141_27_302
   Rhea 11040, 11041; KEGG R03457; MetaNetX MNXR100813

8. Histidinol-phosphate transaminase (HSTPT), EC 2.6.1.9
   L-Glutamate + 3-(Imidazol-4-yl)-2-oxopropyl phosphate => 2-Oxoglutarate + L-Histidinol phosphate  (cytosol)
   Genes: k141_27_303
   Rhea 23744, 23745; KEGG R03243; MetaNetX MNXR95852

9. Histidinol-phosphatase (HISTP), EC 3.1.3.15
   H2O + L-Histidinol phosphate => L-Histidinol + Phosphate  (cytosol)
   Genes: k141_27_302
   Rhea 14465, 14466; KEGG R03013; MetaNetX MNXR100642

10. Histidinol dehydrogenase, cytosol (HDH), EC 1.1.1.23
   H2O + L-Histidinol + 2 Nicotinamide adenine dinucleotide => 3 H+ + L-Histidine + 2 Nicotinamide adenine dinucleotide - reduced  (cytosol)
   Genes: k141_27_304
   Rhea 20641, 20642; KEGG R01158; MetaNetX MNXR100587

11. Histidinol dehydrogenase (HISTD), EC 1.1.1.23
   H2O + L-Histidinol + 2 Nicotinamide adenine dinucleotide => 3 H+ + L-Histidine + 2 Nicotinamide adenine dinucleotide - reduced  (cytosol)
   Genes: k141_27_304
   Rhea 20641, 20642; KEGG R01158; MetaNetX MNXR100587

12. Histidinol dehydrogenase step (Histidinal forming) (HISTDa)
   L-Histidinol + Nicotinamide adenine dinucleotide <=> H+ + L-histidinal + Nicotinamide adenine dinucleotide - reduced  (cytosol)
   Genes: k141_27_304

13. Histidinol dehydrogenase (histidine forming) (HISTDb)
   H2O + L-histidinal + Nicotinamide adenine dinucleotide => 2 H+ + L-Histidine + Nicotinamide adenine dinucleotide - reduced  (cytosol)
   Genes: k141_27_304